ATP-driven transport in an organism or community that the file does not name
Subsystem of SRR9275128.asm1 (Gibbons-Lab/2021_microbiome_course_data), a genome-scale metabolic model of an organism or community that the file does not name. It holds 10 reactions and 7 genes.
The model file names no subsystems; reactions are grouped by the subsystem or pathway that their identifiers have in BiGG, VMH, KEGG or MetaCyc, so a group may be only a fragment of its pathway.

- L-Arginine [extracellular space] + ATP [cytosol] + H2O [cytosol] -> ADP [cytosol] + L-Arginine [cytosol] + H+ [cytosol] + Phosphate [cytosol]. L-arginine transport via ABC system (EC 3.6.3.21), encoded by k141_146_62 or k141_55_20 or k141_55_38 or k141_67_14.
- L-Asparagine [extracellular space] + ATP [cytosol] + H2O [cytosol] -> ADP [cytosol] + L-Asparagine [cytosol] + H+ [cytosol] + Phosphate [cytosol]. L-asparagine transport via ABC system, encoded by k141_146_62 or k141_55_38 or k141_67_14.
- ATP [cytosol] + Glycine [extracellular space] + H2O [cytosol] -> ADP [cytosol] + Glycine [cytosol] + H+ [cytosol] + Phosphate [cytosol]. Glycine transport via ABC system, encoded by k141_146_62 or k141_55_38 or k141_67_14.
- ATP [cytosol] + H2O [cytosol] + L-Lysine [extracellular space] -> ADP [cytosol] + H+ [cytosol] + L-Lysine [cytosol] + Phosphate [cytosol]. L-lysine transport via ABC system (EC 3.6.3.21), encoded by k141_146_62 or k141_55_38 or k141_67_14.
- ATP [cytosol] + H2O [cytosol] + Sodium [extracellular space] -> ADP [cytosol] + H+ [cytosol] + Sodium [cytosol] + Phosphate [cytosol]. NAabc, encoded by k141_55_88 or k141_95_146.
- ATP [cytosol] + H2O [cytosol] + L-Phenylalanine [extracellular space] -> ADP [cytosol] + H+ [cytosol] + L-Phenylalanine [cytosol] + Phosphate [cytosol]. PHEabc, encoded by k141_146_62 or k141_55_38 or k141_67_14.
- ATP [cytosol] + H2O [cytosol] + L-Serine [extracellular space] -> ADP [cytosol] + H+ [cytosol] + Phosphate [cytosol] + L-Serine [cytosol]. L-serine transport via ABC system, encoded by k141_146_62 or k141_55_38 or k141_67_14.
- ATP [cytosol] + H2O [cytosol] + L-Threonine [extracellular space] -> ADP [cytosol] + H+ [cytosol] + Phosphate [cytosol] + L-Threonine [cytosol]. L-threonine transport via ABC system, encoded by k141_104_56 or k141_146_62 or k141_55_38 or k141_67_14.
- ATP [cytosol] + H2O [cytosol] + L-Tryptophan [extracellular space] -> ADP [cytosol] + H+ [cytosol] + Phosphate [cytosol] + L-Tryptophan [cytosol]. TRPabc, encoded by k141_146_62 or k141_55_38 or k141_67_14.
- ATP [cytosol] + H2O [cytosol] + L-Tyrosine [extracellular space] -> ADP [cytosol] + H+ [cytosol] + Phosphate [cytosol] + L-Tyrosine [cytosol]. TYRabc, encoded by k141_146_62 or k141_55_38 or k141_67_14.

Genes: k141_146_62, k141_55_20, k141_55_38, k141_67_14, k141_55_88, k141_95_146, k141_104_56